Rectum.out.p_ctg.gfa.seq.fa.len.circular.fa.047 (ParkinsonLab/ChickenGIT_modeling): pyruvate fermentation to butanol I
Organism: an organism or community that the file does not name
5 reactions and 1 gene.

1. Ethanol:NADP+ oxidoreductase (rxn00536_c0), EC 1.1.1.2
   NADP + Ethanol ⇌ H+ + NADPH + Acetaldehyde  (cytosol)
   Genes: Rectum_out_p_ctg_gfa_seq_fa_len_circular_1580311_1581453

2. Glycerol:NADP+ oxidoreductase (rxn00765_c0), EC 1.1.1.2
   NADP + Glycerol ⇌ H+ + NADPH + D-Glyceraldehyde  (cytosol)

3. indole-3-ethanol:NADP+ oxidoreductase (rxn01939_c0), EC 1.1.1.2
   NADP + Tryptophol ⇌ H+ + NADPH + Indoleacetaldehyde  (cytosol)
   Genes: Rectum_out_p_ctg_gfa_seq_fa_len_circular_1580311_1581453

4. 6-Hydroxyhexanoate:NADP+ oxidoreductase (rxn03546_c0), EC 1.1.1.2
   NADP + 6-Hydroxyhexanoate ⇌ H+ + NADPH + 6-Oxohexanoate  (cytosol)
   Genes: Rectum_out_p_ctg_gfa_seq_fa_len_circular_1580311_1581453

5. pyruvate ferredoxin oxidoreductase (rxn05938_c0), EC 1.2.7.1
   H+ + CO2 + Acetyl-CoA + 2 Reducedferredoxin ⇌ Pyruvate + CoA + 2 Oxidizedferredoxin  (cytosol)